Pyruvate metabolism in Saccharomyces cerevisiae S288C
Subsystem of Results_151006_Anaerobic_0.25_iMM904_NADcorrected_1127_FTHFLm (tlawrence3/Tasmanian-Devil), a genome-scale metabolic model of Saccharomyces cerevisiae S288C. It holds 12 reactions and 17 genes.
The model file names no subsystems; reactions are grouped by the subsystem or pathway that their identifiers have in BiGG, VMH, KEGG or MetaCyc, so a group may be only a fragment of its pathway.

- Acetyl_CoA + H2O => Acetate + Coenzyme_A + H in the mitochondrion. Acetyl CoA hydrolase  mitochondrial  irreversible (EC 3.1.2.1), encoded by ACH1.
- Acetate + ATP + Coenzyme_A => Acetyl_CoA + AMP + Diphosphate in the cytosol. Acetyl-CoA synthetase (EC 6.2.1.1), encoded by ACS2.
- Acetaldehyde + H + Nicotinamide adenine dinucleotide reduced => Ethanol + NAD+ in the mitochondrion. Alcohol dehydrogenase  reverse rxn  acetaldehyde   ethanol   mitochondrial (EC 1.1.1.1, 1.1.1.71), encoded by ADH3.
- Acetaldehyde + H2O + NADP+ => Acetate + 2 H + Nicotinamide adenine dinucleotide phosphate reduced in the mitochondrion. Aldehyde dehydrogenase  acetylaldehyde  NADP   mitochondrial (EC 1.2.1.-, 1.2.1.4, 1.2.1.5), encoded by ALD5 or ALD4.
- Dihydrolipoamide + NAD+ <=> H + Lipoamide + Nicotinamide adenine dinucleotide reduced in the mitochondrion. Glycine cleavage complex  lipoamide   mitochondrial (EC 1.8.1, 1.8.1.4), encoded by GCV1 and GCV2 and GCV3 and LPD1.
- Acetyl_CoA + 2_Oxoglutarate + H2O => Coenzyme_A + H + 2 Hydroxybutane 1 2 4 tricarboxylate in the mitochondrion. Homocitrate synthase, no gene assigned.
- L_Malate + NAD+ => CO2 + Nicotinamide adenine dinucleotide reduced + Pyruvate in the mitochondrion. Malic enzyme  NAD   mitochondrial (EC 1.1.1.38, 1.1.1.39), encoded by MAE1.
- L_Malate + NADP+ => CO2 + Nicotinamide adenine dinucleotide phosphate reduced + Pyruvate in the mitochondrion. Malic enzyme  NADP   mitochondrial (EC 1.1.1.40), encoded by MAE1.
- H + Pyruvate => Acetaldehyde + CO2 in the cytosol. Pyruvate decarboxylase (EC 4.1.1.1), encoded by PDC6 or PDC5 or PDC1.
- Acetaldehyde + H + Nicotinamide adenine dinucleotide reduced => Ethanol + NAD+ in the cytosol. Alcohol dehydrogenase  reverse rxn  acetaldehyde   ethanol (EC 1.1.1.1, 1.1.1.71), encoded by ADH1 or ADH4 or ADH5.
- Ethanol + NAD+ <=> Acetaldehyde + H + Nicotinamide adenine dinucleotide reduced in the cytosol. Alcohol dehydrogenase (ethanol) (EC 1.1.1.1, 1.1.1.71), encoded by SFA1.
- Acetaldehyde + H + Pyruvate => R Acetoin + CO2 in the cytosol. Pyruvate decarboxylase  acetoin forming, encoded by PDC1 or PDC6 or PDC5.